Cardiolipin Biosynthesis CL(a-13:0/i-14:0/a-17:0/i-19:0)[rac] (SMP0389000)

Organism: Homo sapiens
Category: Metabolite Pathway / Metabolic

Summary:
Cardiolipin (CL) is an important component of the inner mitochondrial membrane where it constitutes about 20% of the total lipid composition. It is essential for the optimal function of numerous enzymes that are involved in mitochondrial energy metabolism (Wikipedia). Cardiolipin biosynthesis occurs mainly in the mitochondria, but there also exists an alternative synthesis route for CDP-diacylglycerol that takes place in the endoplasmic reticulum. This second route may supplement this pathway. All membrane-localized enzymes are coloured dark green in the image. First, dihydroxyacetone phosphate (or glycerone phosphate) from glycolysis is used by the cytosolic enzyme glycerol-3-phosphate dehydrogenase [NAD(+)] to synthesize sn-glycerol 3-phosphate. Second, the mitochondrial outer membrane enzyme glycerol-3-phosphate acyltransferase esterifies an acyl-group to the sn-1 position of sn-glycerol 3-phosphate to form 1-acyl-sn-glycerol 3-phosphate (lysophosphatidic acid or LPA). Third, the enzyme 1-acyl-sn-glycerol-3-phosphate acyltransferase converts LPA into phosphatidic acid (PA or 1,2-diacyl-sn-glycerol 3-phosphate) by esterifying an acyl-group to the sn-2 position of the glycerol backbone. PA is then transferred to the inner mitochondrial membrane to continue cardiolipin synthesis. Fourth, magnesium-dependent phosphatidate cytidylyltransferase catalyzes the conversion of PA into CDP-diacylglycerol. Fifth, CDP-diacylglycerol--glycerol-3-phosphate 3-phosphatidyltransferase synthesizes phosphatidylglycerophosphate (PGP). Sixth, phosphatidylglycerophosphatase and protein-tyrosine phosphatase dephosphorylates PGP to form phosphatidylglycerol (PG). Last, cardiolipin synthase catalyzes the synthesis of cardiolipin by transferring a phosphatidyl group from a second CDP-diacylglycerol to PG. It requires a divalent metal cation cofactor.

Proteins:
Glycerol-3-phosphate dehydrogenase [NAD(+)], cytoplasmic (GPD1, P21695); 1-Acyl-sn-glycerol-3-phosphate acyltransferase epsilon (AGPAT5, Q9NUQ2); Phosphatidate cytidylyltransferase 2 (CDS2, O95674); CDP-diacylglycerol--glycerol-3-phosphate 3-phosphatidyltransferase, mitochondrial (PGS1, Q32NB8); Phosphatidylglycerophosphatase and protein-tyrosine phosphatase 1 (PTPMT1, Q8WUK0); Cardiolipin synthase (CRLS1, Q9UJA2); Glycerol-3-phosphate acyltransferase

Genes in the diagram:
GPAM

Metabolites:
Anteisotridecanoyl-CoA; CDP-DG(a-13:0/i-14:0); CDP-DG(a-17:0/i-19:0); Coenzyme A; Cytidine monophosphate; Cytidine triphosphate; Dihydroxyacetone phosphate; Glycerol 3-phosphate; Hydrogen Ion; Isotetradecanoyl-CoA; LysoPA(a-13:0/0:0); NAD; NADH; PA(a-13:0/i-14:0); PG(16:0/16:0); PGP(a-13:0/i-14:0); Phosphate; Pyrophosphate; Water

Reactions among these elements:
1. Dihydroxyacetone phosphate + NADH => Glycerol 3-phosphate + NAD; catalysed by Glycerol-3-phosphate dehydrogenase [NAD(+)], cytoplasmic (GPD1)
2. Anteisotridecanoyl-CoA + Glycerol 3-phosphate => Coenzyme A + LysoPA(a-13:0/0:0); catalysed by Glycerol-3-phosphate acyltransferase (GPAM)
3. LysoPA(a-13:0/0:0) + Isotetradecanoyl-CoA => PA(a-13:0/i-14:0) + Coenzyme A; catalysed by 1-Acyl-sn-glycerol-3-phosphate acyltransferase epsilon (AGPAT5)
4. Cytidine triphosphate + PA(a-13:0/i-14:0) => Pyrophosphate + CDP-DG(a-13:0/i-14:0); catalysed by Phosphatidate cytidylyltransferase 2 (CDS2)
5. CDP-DG(a-13:0/i-14:0) + Glycerol 3-phosphate => PGP(a-13:0/i-14:0) + Cytidine monophosphate; catalysed by CDP-diacylglycerol--glycerol-3-phosphate 3-phosphatidyltransferase, mitochondrial (PGS1)

References:
PMID 16678169, PMID 21173190, PMID 22409430, PMID 16460752, PMID 24549054, PMID 7772607, PMID 14702039, PMID 17974005